Glutamate metabolism in Escherichia coli EC1865
Subsystem of AGORA2 Escherichia coli EC1865, a genome-scale metabolic model of Escherichia coli EC1865, version 2.01. It holds 13 reactions and 27 genes.

- D-Glutamate <=> 5-Oxo-D-proline + Water in the cytosol. D-Glutamate hydro-lyase (cyclizing), encoded by BD95_RS19820.
- D-Glutamate <=> L-glutamate in the cytosol. glutamate racemase (EC 5.1.1.3), encoded by 1005550.3.5014.peg.
- 4-Aminobutanoate + 2-Oxoglutarate <=> L-glutamate + Succinic semialdehyde in the cytosol. 4-aminobutyrate transaminase (EC 2.6.1.19), encoded by BD95_RS11265 or BD95_RS20095.
- 2-Oxoglutarate + L-alanine <=> L-glutamate + Pyruvate in the cytosol. L-Alanine Transaminase (EC 2.6.1.2), encoded by 1005550.3.3140.peg.
- ATP + L-glutamate + proton <=> ADP + L-Glutamyl 1-phosphate in the cytosol. ATP:L-glutamate 1-phosphotransferase, encoded by BD95_RS21585 or WP_000111269.1.
- ATP + L-glutamate + Ammonium => ADP + L-glutamine + proton + hydrogenphosphate in the cytosol. Glutamine Synthetase (EC 6.3.1.2), encoded by 1005550.3.4902_18.peg.
- L-glutamine + Water => L-glutamate + Ammonium in the cytosol. glutaminase (EC 1.4.1.13, 1.4.7.1, 3.5.1.2, 3.5.1.38, 4.3.3.6, 6.3.4.2, 6.3.5.2, 6.3.5.4, 6.3.5.5), encoded by 1005550.3.2133.peg or 1005550.3.780.peg.
- L-glutamate + proton => 4-Aminobutanoate + Carbon dioxide in the cytosol. Glutamate Decarboxylase (EC 4.1.1.15), encoded by (BD95_RS12125 or WP_071529002.1_B or BD95_RS32850 or WP_071529002.1_A or BD95_RS24805 or BD95_RS33765) or (WP_001295380.1 or WP_000978647.1).
- L-glutamate + Water + Nicotinamide adenine dinucleotide phosphate <=> 2-Oxoglutarate + proton + Nicotinamide adenine dinucleotide phosphate - reduced + Ammonium in the cytosol. glutamate dehydrogenase (NADP) (EC 1.4.1.4), encoded by 1005550.3.2444_8.peg.
- 2 L-glutamate + Nicotinamide adenine dinucleotide phosphate <=> 2-Oxoglutarate + L-glutamine + proton + Nicotinamide adenine dinucleotide phosphate - reduced in the cytosol. L-Glutamate:NADP+ oxidoreductase (transaminating) (EC 1.4.1.13), encoded by BD95_RS23305 and (BD95_RS23310 or BD95_RS19880).
- 2-Oxoglutarate + L-glutamine + proton + Nicotinamide adenine dinucleotide - reduced => 2 L-glutamate + Nicotinamide adenine dinucleotide in the cytosol. glutamate synthase (NADH2) (EC 1.4.1.13), encoded by 1005550.3.3338_2.peg or 1005550.3.3835_2.peg or 1005550.3.4213_1.peg or 1005550.3.4214_2.peg.
- 1-Pyrroline-5-carboxylate + 2 Water + Nicotinamide adenine dinucleotide => L-glutamate + proton + Nicotinamide adenine dinucleotide - reduced in the cytosol. 1-pyrroline-5-carboxylate dehydrogenase (EC 1.5.1.12), encoded by BD95_RS08105.
- L-Glutamate 5-semialdehyde + Water + Nicotinamide adenine dinucleotide => L-glutamate + 2 proton + Nicotinamide adenine dinucleotide - reduced in the cytosol. 1-pyrroline-5-carboxylate dehydrogenase (EC 1.5.1.12), encoded by BD95_RS08105.